1496.5994.PATRIC.KEGGprot.bhi (csbl/cdifficile_diet_interactions): Ascorbate and aldarate metabolism
Organism: an organism or community that the file does not name
5 reactions and 14 genes.
The model file names no subsystems; reactions are grouped by the subsystem or pathway that their identifiers have in BiGG, VMH, KEGG or MetaCyc, so a group may be only a fragment of its pathway.
Gene identifiers with a prefix, such as cdc:CD196_2392, appear to be sequence matches in KEGG and can belong to other species.

1. rxn07486 (rxn07486_c), EC 2.7.1.69
   L-Ascorbate + Protein N-pros-phosphohistidine ⇌ L-Ascorbate 6-phosphate + Protein histidine  (cytosol)
   Genes: cdc:CD196_2392 or sga:GALLO_2114 or dpm:FNV33_02195 or cdf:CD630_36300 or pih:UB51_09680 or bcir:C2I06_15950 or cdf:CD630_36290 or crn:CAR_c15250 or stb:SGPB_1907 or cdf:CD630_25550

2. D-Glucuronolactone:NAD+ oxidoreductase (rxn02122_c), EC 1.2.1.3
   Glucurone + 2 H2O + NAD ⇌ D-Glucarate + NADH + 3 H+  (cytosol)
   Genes: cdf:CD630_22060

3. L-Galactose:Nad+ 1-Oxidoreductase (rxn07490_c), EC 1.1.1.122, 1.1.1.316
   L-Galactose + NAD ⇌ L-Galactono-1,4-lactone + NADH + H+  (cytosol)
   Genes: pbk:Back11_08380 or rxy:Rxyl_3006

4. 5-Dehydro-4-deoxy-D-glucarate tartronate-semialdehyde-lyase (rxn01990_c), EC 4.1.2.20
   5-Dehydro-4-deoxy-D-glucarate ⇌ Pyruvate + Tartronate semialdehyde  (cytosol)
   Genes: cdc:CD196_1881

5. rxn02346 (rxn02346_c), EC 4.1.2.20
   Pyruvate + Tartronate semialdehyde ⇌ 2-Dehydro-3-deoxy-D-glucarate  (cytosol)
   Genes: cdc:CD196_1881